Leptolyngbya_sp.O-77 (paromita98/RECONSTRUCTION-OF-GENOME-SCALE-METABOLIC-MODEL): UDP-N-acetyl-alpha-D-mannosaminouronate biosynthesis
Organism: an organism or community that the file does not name
3 reactions and 1 gene.

- H2O + UDP-N-acetylglucosamine -> UDP + N-Acetyl-D-mannosamine in the cytosol. UDP-N-acetyl-D-glucosamine 2-epimerase (EC 5.1.3.14), encoded by NZ_AP017367_1_1305544_1306629. KEGG R00414; MetaNetX MNXR105025.
- UDP-N-acetylglucosamine <-> UDP-N-acetyl-D-mannosamine in the cytosol. UDP-N-acetyl-D-glucosamine 2-epimerase (EC 5.1.3.14), encoded by NZ_AP017367_1_1305544_1306629. MetaNetX MNXR105024.
- H2O + UDP-N-acetyl-D-mannosamine -> UDP + N-Acetyl-D-mannosamine in the cytosol. N-acetyl-D-mannosamine N-acetylmannosaminohydrolase (EC 5.1.3.14), encoded by NZ_AP017367_1_1305544_1306629. MetaNetX MNXR107680.